One subsystem of Path2Models BMID000000141462, a genome-scale metabolic model of Cellulophaga lytica (strain ATCC 23178 / DSM 7489 / JCM 8516 / NBRC 14961 / NCIMB 1423 / VKM B-1433 / Cy l20): 9 reactions and 19 genes.
The model assigns no subsystems; reactions are grouped by the KEGG pathway of their KEGG reaction, so a group may be only a fragment of its pathway. Arrows are two-way because the pipeline did not curate directions.

1. D-Ribulose-5-phosphate 3-epimerase, EC 5.1.3.1
   D-xylulose 5-phosphate(2-) <-> D-ribulose 5-phosphate(2-)  (intracellular)
   Genes: rpe [Celly_2032] or MetaCyc_GHJM_2070_MONOMER
   KEGG R01529

2. ATP:D-xylulose 5-phosphotransferase, EC 2.7.1.17
   H(+) + D-xylulose 5-phosphate(2-) + ADP <-> ATP + D-Xylulose  (intracellular)
   Genes: CELLY_RS15535 [Celly_3094]
   KEGG R01639

3. D-xylose aldose-ketose-isomerase, EC 5.3.1.5
   D-xylose <-> D-Xylulose  (intracellular)
   Genes: xylA [Celly_3093]
   KEGG R01432

4. 2,5-dioxopentanoate:NADP+ 5-oxidoreductase, EC 1.2.1.-, 1.2.1.26, 1.2.1.3
   H2O + NADP(+) + 2,5-dioxopentanoate <-> 2 H(+) + 2-oxoglutarate + NADPH  (intracellular)
   Genes: amaB [Celly_1128] or CELLY_RS07285 [Celly_1449] or CELLY_RS08015 [Celly_1595]
   KEGG R00264

5. UTP:alpha-D-glucose-1-phosphate uridylyltransferase, EC 2.7.7.9
   H(+) + diphosphate(3-) + UDP-D-glucose(2-) <-> H(+) + UTP (3-) + alpha-D-glucose 1-phosphate(2-)  (intracellular)
   Genes: MetaCyc_GHJM_1381_MONOMER
   KEGG R00289

6. UDP-glucose:NAD+ 6-oxidoreductase, EC 1.1.1.22
   H2O + UDP-D-glucose(2-) + 2 NAD(+) <-> 3 H(+) + 2 NADH(2-) + UDP-alpha-D-glucuronate(3-)  (intracellular)
   Genes: CELLY_RS06810 [Celly_1354] or CELLY_RS13285 [Celly_2639] or MetaCyc_GHJM_1384_MONOMER or MetaCyc_GHJM_1386_MONOMER or MetaCyc_GHJM_2681_MONOMER or MetaCyc_GHJM_2689_MONOMER or MetaCyc_GHJM_2690_MONOMER
   KEGG R00286

7. D-Altronate:NAD+ 3-oxidoreductase, EC 1.1.1.57, 1.1.1.58
   H(+) + NADH(2-) + D-Tagaturonate <-> D-altronate + NAD(+)  (intracellular)
   Genes: CELLY_RS02110 [Celly_0419]
   KEGG R02555

8. D-altronate hydro-lyase (2-dehydro-3-deoxy-D-gluconate-forming), EC 4.2.1.7
   H2O + 2-dehydro-3-deoxy-D-gluconate <-> D-altronate  (intracellular)
   Genes: CELLY_RS02115 [Celly_0420] or MetaCyc_GHJM_427_MONOMER
   KEGG R01540

9. 2-Dehydro-3-deoxy-D-gluconate:NAD+ 5-oxidoreductase, EC 1.1.1.125, 1.1.1.127
   H(+) + NADH(2-) + 3-deoxy-D-glycero-hexo-2,5-diulosonate <-> 2-dehydro-3-deoxy-D-gluconate + NAD(+)  (intracellular)
   Genes: CELLY_RS02060 [Celly_0409]
   KEGG R01542

Subsystem: Pentose and glucuronate interconversions